Vitamin B2 metabolism in Campylobacter jejuni subsp jejuni 51037
Subsystem of AGORA2 Campylobacter jejuni subsp jejuni 51037, a genome-scale metabolic model of Campylobacter jejuni subsp jejuni 51037, version 2.01. It holds 11 reactions and 11 genes.

1. 3,4-Dihydroxy-2-butanone-4-phosphate synthase, EC 4.1.99.12
   D-ribulose 5-phosphate(2-) => 3,4-dihydroxy-2-butanone 4-phosphate + Formate + H+  (cytosol)
   Genes: 889227.3.207_6.peg

2. riboflavin synthase, EC 2.5.1.9
   4-(1-D-Ribitylamino)-5-aminouracil + 3,4-dihydroxy-2-butanone 4-phosphate => 6,7-Dimethyl-8-(1-D-ribityl)lumazine + 2 H2O + phosphate  (cytosol)
   Genes: 889227.3.284_8.peg

3. riboflavin synthase, EC 2.5.1.9
   2 6,7-Dimethyl-8-(1-D-ribityl)lumazine => 4-(1-D-Ribitylamino)-5-aminouracil + Riboflavin  (cytosol)
   Genes: 889227.3.591_10.peg

4. Riboflavin Kinase, EC 2.7.1.26
   ATP + Riboflavin => ADP + FMN + H+  (cytosol)
   Genes: 889227.3.1101_17_19.peg

5. FMN Adenylyltransferase, EC 2.7.7.2
   ATP + FMN + H+ => FAD + Diphosphate  (cytosol)
   Genes: 889227.3.1101_17_19.peg

6. diaminohydroxyphosphoribosylaminopryrimidine deaminase (25drapp), EC 3.5.4.26
   2,5-Diamino-6-(ribosylamino)-4-(3H)-pyrimidinone 5-phosphate + H2O + H+ => 5-Amino-6-(5-phosphoribosylamino)uracil + Ammonium  (cytosol)
   Genes: 889227.3."1774_2_5.peg or 889227.3.923_4".peg

7. 5-amino-6-(5-phosphoribosylamino)uracil reductase, EC 1.1.1.193
   5-Amino-6-(5-phosphoribosylamino)uracil + H+ + NADPH => 5-Amino-6-(5-phosphoribitylamino)uracil + NADP+  (cytosol)
   Genes: 889227.3.1774_2_5.peg

8. pyrimidine phosphatase, EC 3.1.3.-
   5-Amino-6-(5-phosphoribitylamino)uracil + H2O => 4-(1-D-Ribitylamino)-5-aminouracil + phosphate  (cytosol)

9. GTP cyclohydrolase II, EC 3.5.4.25
   GTP + 3 H2O => 2,5-Diamino-6-hydroxy-4-(5-phosphoribosylamino)-pyrimidine + Formate + 2 H+ + Diphosphate  (cytosol)
   Genes: 889227.3."207_6.peg or 889227.3.8".peg

10. diaminohydroxyphosphoribosylaminopyrimidine deaminase, EC 3.5.4.26
   2,5-Diamino-6-hydroxy-4-(5-phosphoribosylamino)-pyrimidine + H2O + H+ => 5-Amino-6-(5-phosphoribosylamino)uracil + Ammonium  (cytosol)
   Genes: CJE28_RS00505 and CJE28_RS00505

11. GTP diphosphokinase, EC 2.7.6.5
   ATP + GTP => AMP + Guanosine 3-diphosphate 5-triphosphate + H+  (cytosol)
   Genes: CJE28_RS06590

Genes: 889227.3.1774_2_5.peg, 889227.3.207_6.peg, CJE28_RS00505, 889227.3."1774_2_5.peg, 889227.3.923_4".peg, 889227.3.1101_17_19.peg, 889227.3."207_6.peg, 889227.3.8".peg, CJE28_RS06590, 889227.3.284_8.peg, 889227.3.591_10.peg